One subsystem of Gut microbiome atlas model msp_1415, a genome-scale metabolic model of Firmicutes bacterium UBA1702 (metagenomic species pangenome msp_1415): 16 reactions.
The model file names no subsystems; reactions are grouped by the subsystem or pathway that their identifiers have in BiGG, VMH, KEGG or MetaCyc, so a group may be only a fragment of its pathway.

1. L-Tyrosine:tRNA(Tyr) ligase (AMP-forming), EC 6.1.1.1
   ATP + H+ + L-Tyrosine + tRNA(Tyr) -> PPi + AMP + L-Tyrosyl-tRNA(Tyr)  (cytosol)

2. L-Alanine:tRNA(Ala) ligase (AMP-forming), EC 6.1.1.7
   ATP + L-Alanine + H+ + tRNA(Ala) -> PPi + AMP + L-Alanyl-tRNA  (cytosol)

3. L-Arginine:tRNA(Arg) ligase (AMP-forming), EC 6.1.1.19
   ATP + L-Arginine + H+ + tRNA(Arg) -> PPi + AMP + L-Arginyl-tRNA  (cytosol)

4. L-Asparagine:tRNA(Asn) ligase (AMP-forming), EC 6.1.1.22
   ATP + H+ + L-Asparagine + tRNA(Asn) -> PPi + AMP + Asn-tRNA(Asn)  (cytosol)

5. L-Cysteine:tRNA(Cys) ligase (AMP-forming), EC 6.1.1.16
   ATP + H+ + L-Cysteine + tRNA(Cys) -> PPi + AMP + L-Cysteinyl-tRNA(Cys)  (cytosol)

6. L-Glutamine:tRNA(Gln) ligase (AMP-forming), EC 6.1.1.18
   ATP + L-Glutamine + H+ + tRNA(Gln) -> PPi + AMP + Gln-tRNA(Gln)  (cytosol)

7. Glycine:tRNA(Gly) ligase (AMP-forming), EC 6.1.1.14
   ATP + Glycine + H+ + tRNA(Gly) -> PPi + AMP + Glycyl-tRNA(Gly)  (cytosol)

8. L-Histidine:tRNA(His) ligase (AMP-forming), EC 6.1.1.21
   ATP + H+ + L-Histidine + tRNA(His) -> PPi + AMP + L-Histidyl-tRNA(His)  (cytosol)

9. L-Isoleucine:tRNA(Ile) ligase (AMP-forming), EC 6.1.1.5
   ATP + H+ + L-Isoleucine + tRNA(Ile) -> PPi + AMP + L-Isoleucyl-tRNA(Ile)  (cytosol)

10. L-Leucine:tRNA(Leu) ligase (AMP-forming), EC 6.1.1.4
   ATP + H+ + L-Leucine + tRNA(Leu) -> PPi + AMP + L-Leucyl-tRNA  (cytosol)

11. L-Methionine:tRNAMet ligase (AMP-forming), EC 6.1.1.10
   ATP + L-Methionine + H+ + tRNA(Met) -> PPi + AMP + L-Methionyl-tRNA  (cytosol)

12. L-Phenylalanine:tRNA(Ala) ligase (AMP-forming), EC 6.1.1.20
   ATP + L-Phenylalanine + H+ + tRNA(Phe) -> PPi + AMP + L-Phenylalanyl-tRNA(Phe)  (cytosol)

13. L-Proline:tRNA(Pro) ligase (AMP-forming), EC 6.1.1.15
   ATP + H+ + L-Proline + tRNA(Pro) -> PPi + AMP + L-Prolyl-tRNA(Pro)  (cytosol)

14. L-Threonine:tRNA(Thr) ligase (AMP-forming), EC 6.1.1.3
   ATP + L-Threonine + tRNA(Thr) -> PPi + AMP + L-Threonyl-tRNA(Thr)  (cytosol)

15. L-Tryptophan -tRNA(Trp) ligase (AMP-forming), EC 6.1.1.2
   ATP + L-Tryptophan + H+ + tRNA(Trp) -> PPi + AMP + L-Tryptophanyl-tRNA(Trp)  (cytosol)

16. L-Valine:tRNAVal ligase (AMP-forming), EC 6.1.1.9
   ATP + H+ + L-Valine + tRNA(Val) -> PPi + AMP + L-Valyl-tRNA(Val)  (cytosol)

Subsystem: Aminoacyl-tRNA biosynthesis